AUG15_reduced_model_CF_ZeLa_P4_Bio144 (LewisLabUCSD/iCHO3K): PHENYLALANINE METABOLISM
Organism: an organism or community that the file does not name
11 reactions and 30 genes.

1. Phenylacetaldehyde:NAD+ oxidoreductase Phenylalanine metabolism / Styrene degradation EC:1.2.1.5 EC:1.2.1.39 (ALDD19x)
   h2o + NAD+ + phenylacetaldehyde <=> 2 H+ + NADH + phenylacetic acid  (cytosol)
   Genes: Aldh1a3 or LOC100755596 or LOC100761706 or LOC100768654 or LOC100757658 or LOC100757371 or LOC100768367 or Aldh7a1 or Aldh9a1 or Aldh3b2 or Aldh1a2 or LOC100756470 or Aldh8a1

2. aldehyde dehydrogenase (phenylacetaldehyde, NADP) (ALDD19x_P), EC 1.2.1.19, 1.2.1.5
   h2o + NADP+ + phenylacetaldehyde => 2 H+ + NADPH + phenylacetic acid  (cytosol)
   Genes: Aldh1a3 or LOC100755596 or LOC100757658 or LOC100757371 or Aldh3b2 or LOC100756470

3. L-Metanephrine:Oxygen Oxidoreductase (Deaminating) (Flavin-Containing) (HMR_6747)
   h2o + o2 + metanephrine => hydrogen peroxide + 3-methoxy-4-hydroxyphenylglycolaldehyde + methylamine  (cytosol)
   Genes: Maob or LOC100760815

4. Catechol O-Methyltransferase (HMR_6755)
   s-adenosyl-l-methionine + 3,4-dihydroxymandelate <=> H+ + s-adenosyl-l-homocysteine + 3-methoxy-4-hydroxymandelate  (cytosol)
   Genes: Comt or LOC100751123

5. Peroxidase (HMR_6813)
   H+ [cytosol] + 2 h2o [cytosol] + H+ [endoplasmic reticulum] + 5,6-Dihydroxyindole [cytosol] <=> hydrogen peroxide [cytosol] + 2 h2o [endoplasmic reticulum] + dopamine o-quinone [cytosol]
   Genes: LOC100757792 or Tpo or Prdx6 or Lpo or Epx

6. phenylalanine transaminase (PHETA1), EC 2.6.1.1, 2.6.1.5, 2.6.1.57
   2-oxoglutarate + l-phenylalanine <=> l-glutamate(1-) + phenylpyruvate  (cytosol)
   Genes: Got1 or Got1l1

7. Phenylpyruvate:oxygen oxidoreductase (hydroxylating,decarboxylating) (PPOR), EC 1.13.11.27
   o2 + phenylpyruvate => co2 + 2-hydroxyphenylacetate  (cytosol)
   Genes: Hpd or Hpdl

8. phenylalanine transaminase (m) (PHETA1m), EC 2.6.1.1, 2.6.1.5, 2.6.1.57
   2-oxoglutarate + l-phenylalanine <=> l-glutamate(1-) + phenylpyruvate  (mitochondrion)
   Genes: Tat or Got2

9. L-Phenylalanine,tetrahydrobiopterin:oxygen oxidoreductase (4-hydroxylating) (PHETHPTOX2)
   o2 + l-phenylalanine + tetrahydrobiopterin => l-tyrosine + tetrahydrobiopterin-4a-carbinolamine  (cytosol)
   Genes: Pah

10. L-Tyrosine:Oxygen Oxidoreductase (HMR_6729)
   hydrogen peroxide + l-tyrosine => h2o + 3,4-dihydroxy-l-phenylalanine; L-Dopa  (cytosol)
   Genes: LOC100752294

11. L-Tyrosine, L-Dopa:Oxygen Oxidoreductase (HMR_6874)
   o2 + l-tyrosine => h2o + l-dopaquinone  (cytosol)
   Genes: LOC100752294

Genes: Aldh1a3, LOC100755596, LOC100761706, LOC100768654, LOC100757658, LOC100757371, LOC100768367, Aldh7a1, Aldh9a1, Aldh3b2, Aldh1a2, LOC100756470, Aldh8a1, LOC100752294, Maob, LOC100760815, Comt, LOC100751123, LOC100757792, Tpo, Prdx6, Lpo, Epx, Got1, Got1l1, Tat, Got2, Pah, Hpd, Hpdl